Pathway: Ascorbate and aldarate metabolism - Tateyamaria sp. SN6-1
KEGG pathway taty00053
Organism: Tateyamaria sp. SN6-1 (Prokaryotes > Bacteria > Alphaproteobacteria > Tateyamaria)
Projected from a reference pathway through KEGG orthologs, so not all of it need apply to this organism.
Only part of this genome's gene assignments is listed here.
Class: Metabolism > Carbohydrate metabolism

## Reactions
- L-Gulonate <=> L-Gulono-1,4-lactone. L-Gulono-1,4-lactone + H2O <=> L-Gulonate (R02933, EC 3.1.1.17). Catalysed by gluconolactonase: ACERHN_02945.
- D-Glucuronolactone <=> D-Glucarate. D-Glucuronolactone + NAD+ + 2 H2O <=> D-Glucarate + NADH + H+ (R02957, EC 1.2.1.3). Catalysed by aldehyde dehydrogenase (NAD+): ACERHN_12085.
- 2,5-Dioxopentanoate <=> 2-Oxoglutarate. 2,5-Dioxopentanoate + NADP+ + H2O <=> 2-Oxoglutarate + NADPH + H+ (R00264, EC 1.2.1.3). Catalysed by aldehyde dehydrogenase (NAD+): ACERHN_12085.
